AGORA2 Bacteroides sp 2 1 7: Propanoate metabolism
Organism: Bacteroides sp 2 1 7
5 reactions and 8 genes.

- Succinyl-CoA <-> (R)-methylmalonyl-CoA(5-) in the cytosol. Methylmalonyl-CoA mutase (EC 5.4.99.2), encoded by 457388.5.peg.2388 and 457388.5.peg.2389. MetaNetX MNXR3604.
- (R)-methylmalonyl-CoA(5-) <-> (S)-methylmalonyl-CoA(5-) in the cytosol. methylmalonyl-CoA epimerase (EC 5.1.99.1), encoded by 457388.5.peg.3780. MetaNetX MNXR83385.
- 2-Oxobutanoate + CoA -> Formate + Propanoyl-CoA in the cytosol. 2-Oxobutanoate formate lyase (EC 2.3.1.54), encoded by 457388.5.peg.1645 or 457388.5.peg.176 or 457388.5.peg.1939. MetaNetX MNXR3938.
- phosphate + Propanoyl-CoA -> CoA + Propanoyl phosphate in the cytosol. Phosphate acetyltransferase (EC 2.3.1.8), encoded by 457388.5.peg.198. MetaNetX MNXR4501.
- ADP + Propanoyl phosphate <-> ATP + Propionate in the cytosol. Propionate kinase (EC 2.7.2.1), encoded by 457388.5.peg.197. MetaNetX MNXR4375.

Genes: 457388.5.peg.3780, 457388.5.peg.2388, 457388.5.peg.2389, 457388.5.peg.1645, 457388.5.peg.176, 457388.5.peg.1939, 457388.5.peg.197, 457388.5.peg.198